Lysine metabolism in Helicobacter pylori Hp H 30
Subsystem of AGORA2 Helicobacter pylori Hp H 30, a genome-scale metabolic model of Helicobacter pylori Hp H 30, version 2.01. It holds 13 reactions and 17 genes.
Reactions are grouped by the subsystem they have in other AGORA2 strains.

1. Lysine biosynthesis AAA pathway 2/AcetylCoA to Lysine (ACCOALYS2)
   N2-Acetyl-L-aminoadipyl-delta-phosphate + NADPH -> N2-Acetyl-L-aminoadipate semialdehyde + NADP+ + phosphate  (cytoplasm)
   Genes: AYS27_RS06160 or WP_000860891.1

2. N2-(D-1-carboxylethyl)-L-lysine:NADP+ oxidoreductase (L-lysine-forming) (CELYSOR)
   H2O + Lysopine + NADP+ <-> H+ + L-lysine + NADPH + Pyruvate  (cytoplasm)
   Genes: WP_000404475.1 or AYS27_RS06010

3. lysine decarboxylase (LYSDC), EC 4.1.1.18
   H+ + L-lysine -> 1,5-Diaminopentane + CO2  (cytoplasm)
   Genes: AYS27_RS02970 or WP_001158541.1

4. 4-hydroxy-tetrahydrodipicolinate synthase (4HTHDS)
   L-Aspartate 4-semialdehyde + Pyruvate <-> 4-hydroxy-tetrahydrodipicolinate + H2O + H+  (cytoplasm)
   Genes: 992043.3.522.peg

5. 4-hydroxy-tetrahydrodipicolinate reductase (4HTHDR)
   4-hydroxy-tetrahydrodipicolinate + H+ + NADH <-> H2O + NAD+ + 2,3,4,5-Tetrahydrodipicolinate  (cytoplasm)
   Genes: 992043.3.659.peg

6. tetrahydrodipicolinate succinylase (THDPS), EC 2.3.1.117
   H2O + Succinyl-CoA + 2,3,4,5-Tetrahydrodipicolinate -> CoA + N-Succinyl-2-L-amino-6-oxoheptanedioate  (cytoplasm)
   Genes: 992043.3.790.peg

7. succinyldiaminopimelate transaminase (SDPTA), EC 2.6.1.17
   2-Oxoglutarate + N-Succinyl-LL-2,6-diaminoheptanedioate <-> L-glutamate + N-Succinyl-2-L-amino-6-oxoheptanedioate  (cytoplasm)
   Genes: 992043.3.788_9.peg

8. N6-(L-1,3-Dicarboxypropyl)-L-lysine:NAD+ oxidoreductase (SACCRPOR)
   H2O + NAD+ + L-saccharopinate(1-) <-> L-allysine + L-glutamate + H+ + NADH  (cytoplasm)
   Genes: WP_000557655.1

9. N-acetyl-L,L-diaminopimelate deacetylase (DAPDA), EC 3.5.1.47
   H2O + N6-Acetyl-LL-2,6-diaminoheptanedioate <-> LL-2,6-Diaminoheptanedioate + Acetate  (cytoplasm)
   Genes: 992043.3.724_17.peg

10. diaminopimelate epimerase (DAPE), EC 5.1.1.7
   LL-2,6-Diaminoheptanedioate <-> meso-2,6-Diaminoheptanedioate  (cytoplasm)
   Genes: AYS27_RS03470 or WP_000232380.1

11. diaminopimelate decarboxylase (DAPDC), EC 4.1.1.20
   meso-2,6-Diaminoheptanedioate + H+ -> CO2 + L-lysine  (cytoplasm)
   Genes: 992043.3.518_21.peg

12. succinyl-diaminopimelate desuccinylase (SDPDS), EC 3.5.1.18
   H2O + N-Succinyl-LL-2,6-diaminoheptanedioate -> LL-2,6-Diaminoheptanedioate + Succinate  (cytoplasm)
   Genes: 992043.3.299.peg

13. rxn01421 (r0396)
   2-oxoadipate(2-) + NAD+ + Ammonium <-> 2-aminomuconate(2-) + H2O + H+ + NADH  (cytoplasm)
   Genes: WP_001169300.1